A KEGG organism pathway
Organism: Campylobacter coli FB1 (Prokaryotes > Bacteria > Campylobacterota > Campylobacter)
Projected from a reference pathway through KEGG orthologs, so not all of it need apply to this organism.

Reaction sequence 1
Step 1: Phosphatidate => CDP-diacylglycerol. CTP + Phosphatidate <=> Diphosphate + CDP-diacylglycerol (R01799, EC 2.7.7.41). Catalysed by phosphatidate cytidylyltransferase: cdsA (VC76_06750).
Step 2: CDP-diacylglycerol => Phosphatidylserine. CDP-diacylglycerol + L-Serine <=> CMP + Phosphatidylserine (R01800, EC 2.7.8.8). Catalysed by CDP-diacylglycerol---serine O-phosphatidyltransferase: pcs (VC76_05475).
Step 3: Phosphatidylserine => Phosphatidylethanolamine. Phosphatidylserine <=> Phosphatidylethanolamine + CO2 (R02055, EC 4.1.1.65). Catalysed by phosphatidylserine decarboxylase: psd (VC76_04105), VC76_05480.

Further reactions
1,2-Diacyl-sn-glycerol => Phosphatidate. ATP + 1,2-Diacyl-sn-glycerol <=> ADP + Phosphatidate (R02240, EC 2.7.1.107). Catalysed by diacylglycerol kinase (ATP): dgkA (VC76_01320).
Phosphatidylcholine => 1-Acyl-sn-glycero-3-phosphocholine. Phosphatidylcholine + H2O <=> 1-Acyl-sn-glycero-3-phosphocholine + Fatty acid (R01315, EC 3.1.1.4). Catalysed by phospholipase A1/A2: VC76_06770.
Phosphatidylcholine => 2-Acyl-sn-glycero-3-phosphocholine. Phosphatidylcholine + H2O <=> 2-Acyl-sn-glycero-3-phosphocholine + Fatty acid (R01316, EC 3.1.1.32). Catalysed by phospholipase A1/A2: VC76_06770.
sn-Glycerol 3-phosphate <=> Glycerone phosphate. sn-Glycerol 3-phosphate + NAD+ <=> Glycerone phosphate + NADH + H+ (R00842, EC 1.1.1.94). Catalysed by glycerol-3-phosphate dehydrogenase (NAD(P)+): gpsA (VC76_05880).
1-Acyl-sn-glycerol 3-phosphate => Phosphatidate. Phosphatidate + CoA <=> 1-Acyl-sn-glycerol 3-phosphate + Acyl-CoA (R02241, EC 2.3.1.51). Catalysed by 1-acyl-sn-glycerol-3-phosphate acyltransferase: plsC (VC76_02710).
sn-Glycerol 3-phosphate <=> Glycerone phosphate. sn-Glycerol 3-phosphate + NADP+ <=> Glycerone phosphate + NADPH + H+ (R00844, EC 1.1.1.94). Catalysed by glycerol-3-phosphate dehydrogenase (NAD(P)+): gpsA.
sn-Glycerol 3-phosphate => 1-Acyl-sn-glycerol 3-phosphate. Acyl phosphate + sn-Glycerol 3-phosphate <=> 1-Acyl-sn-glycerol 3-phosphate + Orthophosphate (R12241, EC 2.3.1.275). Catalysed by acyl phosphate:glycerol-3-phosphate acyltransferase: plsY (VC76_01885).
Phosphatidylserine => 2-Acyl-sn-glycero-3-phosphoserine. Phosphatidylserine + H2O <=> 2-Acyl-sn-glycero-3-phosphoserine + Fatty acid (R04034, EC 3.1.1.32). Catalysed by phospholipase A1/A2: VC76_06770.
Phosphatidylethanolamine => 1-Acyl-sn-glycero-3-phosphoethanolamine. Phosphatidylethanolamine + H2O <=> 1-Acyl-sn-glycero-3-phosphoethanolamine + Fatty acid (R02053, EC 3.1.1.4). Catalysed by phospholipase A1/A2: VC76_06770.
Phosphatidylethanolamine => 2-Acyl-sn-glycero-3-phosphoethanolamine. Phosphatidylethanolamine + H2O <=> 2-Acyl-sn-glycero-3-phosphoethanolamine + Fatty acid (R02054, EC 3.1.1.32). Catalysed by phospholipase A1/A2: VC76_06770.
2-Acyl-sn-glycero-3-phosphoethanolamine => Phosphatidylethanolamine. Acyl-[acyl-carrier protein] + 2-Acyl-sn-glycero-3-phosphoethanolamine <=> Acyl-carrier protein + Phosphatidylethanolamine (R04864, EC 2.3.1.40). Catalysed by acyl-[acyl-carrier-protein]-phospholipid O-acyltransferase / long-chain-fatty-acid--[acyl-carrier-protein] ligase: aas (VC76_03855).
CDP-diacylglycerol => Phosphatidylglycerophosphate. CDP-diacylglycerol + sn-Glycerol 3-phosphate <=> CMP + Phosphatidylglycerophosphate (R01801, EC 2.7.8.5). Catalysed by CDP-diacylglycerol---glycerol-3-phosphate 3-phosphatidyltransferase: pgsA (VC76_05210).
Phosphatidylglycerophosphate => Phosphatidylglycerol. Phosphatidylglycerophosphate + H2O <=> Phosphatidylglycerol + Orthophosphate (R02029, EC 3.1.3.27). Catalysed by phosphatidylglycerophosphatase A: pgpA (VC76_00805).

The pathway described above: Glycerophospholipid metabolism - Campylobacter coli FB1
KEGG pathway ccof00564
Class: Metabolism > Lipid metabolism

Modules complete in this genome
Phosphatidylethanolamine (PE) biosynthesis, PA => PS => PE (M00093)
